bin1 (pavan-kumar-s/community_modelling): FUCDEGRA-NP
Organism: an organism or community that the file does not name
10 reactions and 6 genes.

reaction | equation | compartment | EC | gene rule | PMID
rxn01305_c0: 1,2-Ethanediol:NAD+ oxidoreductase | NAD + 1,2-Ethanediol <=> H+ + NADH + Glycolaldehyde | cytosol | 1.1.1.77 | NODE_1_1559318_1561927 or NODE_35_47688_48821 or NODE_5_17416_16292 | -
rxn01615_c0: Propane-1,2-diol:NAD+ oxidoreductase | NAD + 1,2-Propanediol <=> H+ + NADH + L-Lactaldehyde | cytosol | 1.1.1.77 | NODE_1_1559318_1561927 or NODE_35_47688_48821 or NODE_5_17416_16292 | -
rxn15317_c0: (S)-Propane-1,2-diol:NAD+ oxidoreductase | NAD + (2S)-propane-1,2-diol <=> H+ + NADH + L-Lactaldehyde | cytosol | 1.1.1.77 | NODE_1_1559318_1561927 or NODE_35_47688_48821 or NODE_5_17416_16292 | -
rxn02209_c0: (R)-Propane-1,2-diol:NAD+ oxidoreductase | NAD + (R)-1,2-Propanediol <=> H+ + NADH + D-Lactaldehyde | cytosol | 1.1.1.77 | NODE_1_1559318_1561927 or NODE_35_47688_48821 or NODE_5_17416_16292 | -
rxn02770_c0: L-Rhamnofuranose:NAD+ 1-oxidoreductase | NAD + L-Rhamnofuranose <=> H+ + NADH + L-Rhamno-1,4-lactone | cytosol | 1.1.1.173 | NODE_3_47317_46319 or NODE_8_244734_245507 | -
rxn02675_c0: L-rhamno-1,4-lactone lactonohydrolase | H2O + L-Rhamno-1,4-lactone <=> H+ + L-Rhamnonate | cytosol | 3.1.1.65 | - | -
rxn14044_c0: L-fucose:NAD+ 1-oxidoreductase | NAD + L-Fucose <=> H+ + NADH + L-Fucono-1,5-lactone | cytosol | 1.1.1.173 | NODE_3_47317_46319 or NODE_8_244734_245507 | -
rxn90010_c0: L-fuconolactone hydrolase | H2O + L-Fucono-1,5-lactone => H+ + L-Fuconate | cytosol | 3.1.1.65 | - | -
rxn02617_c0: L-Fuconate hydro-lyase | L-Fuconate => H2O + 2-Dehydro-3-deoxy-L-fuconate | cytosol | 4.2.1.68 | NODE_8_242617_243885 | -
rxn90067_c0: L-2-keto-3-deoxyfuconate aldolase | 2-Dehydro-3-deoxy-L-fuconate => Pyruvate + L-Lactaldehyde | cytosol | - | - | -